Cardiolipin Biosynthesis CL(22:6(4Z,7Z,10Z,13Z,16Z,19Z)/20:2(11Z,14Z)/18:2(9Z,12Z)/18:2(9Z,12Z)) (SMP0095681, PW096702)

Organism: Rattus norvegicus
Category: Metabolic

Description:
Cardiolipin (CL) is an important component of the inner mitochondrial membrane where it constitutes about 20% of the total lipid composition. It is essential for the optimal function of numerous enzymes that are involved in mitochondrial energy metabolism (Wikipedia). Cardiolipin biosynthesis occurs mainly in the mitochondria, but there also exists an alternative synthesis route for CDP-diacylglycerol that takes place in the endoplasmic reticulum. This second route may supplement this pathway. All membrane-localized enzymes are coloured dark green in the image. First, dihydroxyacetone phosphate (or glycerone phosphate) from glycolysis is used by the cytosolic enzyme glycerol-3-phosphate dehydrogenase [NAD(+)] to synthesize sn-glycerol 3-phosphate. Second, the mitochondrial outer membrane enzyme glycerol-3-phosphate acyltransferase esterifies an acyl-group to the sn-1 position of sn-glycerol 3-phosphate to form 1-acyl-sn-glycerol 3-phosphate (lysophosphatidic acid or LPA). Third, the enzyme 1-acyl-sn-glycerol-3-phosphate acyltransferase converts LPA into phosphatidic acid (PA or 1,2-diacyl-sn-glycerol 3-phosphate) by esterifying an acyl-group to the sn-2 position of the glycerol backbone. PA is then transferred to the inner mitochondrial membrane to continue cardiolipin synthesis. Fourth, magnesium-dependent phosphatidate cytidylyltransferase catalyzes the conversion of PA into CDP-diacylglycerol. Fifth, CDP-diacylglycerol--glycerol-3-phosphate 3-phosphatidyltransferase synthesizes phosphatidylglycerophosphate (PGP). Sixth, phosphatidylglycerophosphatase and protein-tyrosine phosphatase dephosphorylates PGP to form phosphatidylglycerol (PG). Last, cardiolipin synthase catalyzes the synthesis of cardiolipin by transferring a phosphatidyl group from a second CDP-diacylglycerol to PG. It requires a divalent metal cation cofactor.

Steps:
1. NADH + Dihydroxyacetone phosphate + Hydrogen Ion => NAD + Glycerol 3-phosphate; catalyst: Glycerol-3-phosphate dehydrogenase [NAD(+)], cytoplasmic (Gpd1l)
2. Docosahexaenoyl-CoA + Glycerol 3-phosphate => Coenzyme A + LPA(22:6(4Z,7Z,10Z,13Z,16Z,19Z)/0:0); catalyst: Glycerol-3-phosphate acyltransferase 2, mitochondrial (Gpat2)
3. LPA(22:6(4Z,7Z,10Z,13Z,16Z,19Z)/0:0) + Eicosadienoyl-CoA => Coenzyme A + PA(22:6(4Z,7Z,10Z,13Z,16Z,19Z)/20:2(11Z,14Z)); catalyst: 1-acylglycerol-3-phosphate O-acyltransferase 1
4. Transport: PA(22:6(4Z,7Z,10Z,13Z,16Z,19Z)/20:2(11Z,14Z)) [Mitochondrial Outer Membrane] => PA(22:6(4Z,7Z,10Z,13Z,16Z,19Z)/20:2(11Z,14Z)) [Mitochondrial Inner Membrane]
5. Cytidine triphosphate + PA(22:6(4Z,7Z,10Z,13Z,16Z,19Z)/20:2(11Z,14Z)) => CDP-DG(22:6(4Z,7Z,10Z,13Z,16Z,19Z)/20:2(11Z,14Z)) + Pyrophosphate; catalyst: Phosphatidate cytidylyltransferase (Cds2); EC 2.7.7.41
6. CDP-DG(22:6(4Z,7Z,10Z,13Z,16Z,19Z)/20:2(11Z,14Z)) + Glycerol 3-phosphate => Cytidine monophosphate + PGP(22:6(4Z,7Z,10Z,13Z,16Z,19Z)/20:2(11Z,14Z)); catalyst: CDP-diacylglycerol--glycerol-3-phosphate 3-phosphatidyltransferase (Pgs1); EC 2.7.8.5
7. Water + PGP(22:6(4Z,7Z,10Z,13Z,16Z,19Z)/20:2(11Z,14Z)) => PG(22:6(4Z,7Z,10Z,13Z,16Z,19Z)/20:2(11Z,14Z)) + Phosphate; catalyst: Phosphatidylglycerophosphatase and protein-tyrosine phosphatase 1 (Ptpmt1)
8. PG(22:6(4Z,7Z,10Z,13Z,16Z,19Z)/20:2(11Z,14Z)) + CDP-DG(18:2(9Z,12Z)/18:2(9Z,12Z)) => Cytidine monophosphate + CL(22:6(4Z,7Z,10Z,13Z,16Z,19Z)/20:2(11Z,14Z)/18:2(9Z,12Z)/18:2(9Z,12Z)); catalyst: Cardiolipin synthase (CMP-forming) (Crls1)

Linked pathways:
Glycolysis via Dihydroxyacetone phosphate

Proteins:
Phosphatidate cytidylyltransferase (Cds2, G3V8W2); Phosphatidylglycerophosphatase and protein-tyrosine phosphatase 1 (Ptpmt1, G3V7B6); CDP-diacylglycerol--glycerol-3-phosphate 3-phosphatidyltransferase (Pgs1, D4A5W8); Cardiolipin synthase (CMP-forming) (Crls1, Q5U2V5); Glycerol-3-phosphate dehydrogenase [NAD(+)] (Gpd1l, D3ZAP9); Glycerol-3-phosphate acyltransferase 2, mitochondrial (Gpat2, D3ZI76); 1-acylglycerol-3-phosphate O-acyltransferase 1

Metabolites:
CDP-DG(18:2(9Z,12Z)/18:2(9Z,12Z)); CDP-DG(22:6(4Z,7Z,10Z,13Z,16Z,19Z)/20:2(11Z,14Z)); CL(22:6(4Z,7Z,10Z,13Z,16Z,19Z)/20:2(11Z,14Z)/18:2(9Z,12Z)/18:2(9Z,12Z)); Coenzyme A; Cytidine monophosphate; Cytidine triphosphate; Dihydroxyacetone phosphate; Docosahexaenoyl-CoA; Eicosadienoyl-CoA; Glycerol 3-phosphate; Hydrogen Ion; LPA(22:6(4Z,7Z,10Z,13Z,16Z,19Z)/0:0); NAD; NADH; PA(22:6(4Z,7Z,10Z,13Z,16Z,19Z)/20:2(11Z,14Z)); PG(22:6(4Z,7Z,10Z,13Z,16Z,19Z)/20:2(11Z,14Z)); PGP(22:6(4Z,7Z,10Z,13Z,16Z,19Z)/20:2(11Z,14Z)); Phosphate; Pyrophosphate; Water